B_obeum (behzadk/ParaGEM): Purine and Pyrimidine Biosynthesis
Organism: an organism or community that the file does not name
22 reactions and 21 genes.
The model file names no subsystems; reactions are grouped by the subsystem or pathway that their identifiers have in BiGG, VMH, KEGG or MetaCyc, so a group may be only a fragment of its pathway.

1. Adenylosuccinate synthase, EC 6.3.4.4
   L-Aspartate + GTP + IMP => N6-(1,2-Dicarboxyethyl)-AMP + GDP + 2 H+ + Phosphate  (cytosol)
   Genes: EDM86559_1

2. Adenylsuccinate lyase, EC 4.3.2.2
   N6-(1,2-Dicarboxyethyl)-AMP <=> AMP + Fumarate  (cytosol)
   Genes: EDM86558_1

3. Adenylosuccinate lyase, EC 4.3.2.2
   (S)-2-[5-Amino-1-(5-phospho-D-ribosyl)imidazole-4-carboxamido]succinate <=> 5-Amino-1-(5-Phospho-D-ribosyl)imidazole-4-carboxamide + Fumarate  (cytosol)
   Genes: EDM86558_1

4. Phosphoribosylaminoimidazolecarboxamide formyltransferase, EC 2.1.2.3
   10-Formyltetrahydrofolate + 5-Amino-1-(5-Phospho-D-ribosyl)imidazole-4-carboxamide <=> 5-Formamido-1-(5-phospho-D-ribosyl)imidazole-4-carboxamide + 5,6,7,8-Tetrahydrofolate  (cytosol)
   Genes: EDM87926_1

5. IMP cyclohydrolase, EC 3.5.4.10
   H2O + IMP <=> 5-Formamido-1-(5-phospho-D-ribosyl)imidazole-4-carboxamide  (cytosol)
   Genes: EDM87926_1

6. Phosphoribosylglycinamide formyltransferase, EC 2.1.2.2
   10-Formyltetrahydrofolate + N1-(5-Phospho-D-ribosyl)glycinamide <=> N2-Formyl-N1-(5-phospho-D-ribosyl)glycinamide + H+ + 5,6,7,8-Tetrahydrofolate  (cytosol)
   Genes: EDM85778_1

7. Phosphoribosylformylglycinamidine synthase, EC 6.3.5.3
   ATP + N2-Formyl-N1-(5-phospho-D-ribosyl)glycinamide + L-Glutamine + H2O => ADP + 2-(Formamido)-N1-(5-phospho-D-ribosyl)acetamidine + L-Glutamate + H+ + Phosphate  (cytosol)
   Genes: EDM86472_1

8. Phosphoribosylaminoimidazole synthase, EC 6.3.3.1
   ATP + 2-(Formamido)-N1-(5-phospho-D-ribosyl)acetamidine => ADP + 5-amino-1-(5-phospho-D-ribosyl)imidazole + 2 H+ + Phosphate  (cytosol)
   Genes: EDM85777_1

9. Phosphoribosylaminoimidazole carboxylase, EC 6.3.4.18
   5-amino-1-(5-phospho-D-ribosyl)imidazole + ATP + Bicarbonate => 5-phosphoribosyl-5-carboxyaminoimidazole + ADP + H+ + Phosphate  (cytosol)
   Genes: EDM85731_1

10. Phosphoribosylaminoimidazole carboxylase (mutase rxn), EC 5.4.99.18
   5-amino-1-(5-phospho-D-ribosyl)imidazole-4-carboxylate <=> 5-phosphoribosyl-5-carboxyaminoimidazole  (cytosol)
   Genes: EDM85731_1

11. Aspartate carbamoyltransferase, EC 2.1.3.2
   L-Aspartate + Carbamoyl phosphate => N-Carbamoyl-L-aspartate + H+ + Phosphate  (cytosol)
   Genes: EDM85263_1 and EDM86053_1

12. Dihydroorotase, EC 3.5.2.3
   (S)-Dihydroorotate + H2O <=> N-Carbamoyl-L-aspartate + H+  (cytosol)
   Genes: EDM88876_1

13. CTP synthase (glutamine), EC 6.3.4.2
   ATP + L-Glutamine + H2O + UTP => ADP + CTP + L-Glutamate + 2 H+ + Phosphate  (cytosol)
   Genes: EDM85592_1

14. Dihydoorotic acid dehydrogenase  irreversible, EC 1.3.99.11
   (S)-Dihydroorotate + O2 => Hydrogen peroxide + Orotate  (cytosol)
   Genes: EDM85766_1 and EDM85767_1

15. Orotate phosphoribosyltransferase, EC 2.4.2.10
   Orotidine 5'-phosphate + Diphosphate <=> Orotate + 5-Phospho-alpha-D-ribose 1-diphosphate  (cytosol)
   Genes: EDM85769_1

16. Glutamine phosphoribosyldiphosphate amidotransferase, EC 2.4.2.14
   L-Glutamine + H2O + 5-Phospho-alpha-D-ribose 1-diphosphate => L-Glutamate + Diphosphate + 5-Phospho-beta-D-ribosylamine  (cytosol)
   Genes: EDM85591_1

17. Phosphoribosylglycinamide synthase, EC 6.3.4.13
   ATP + Glycine + 5-Phospho-beta-D-ribosylamine <=> ADP + N1-(5-Phospho-D-ribosyl)glycinamide + H+ + Phosphate  (cytosol)
   Genes: EDM85779_1

18. IMP dehydrogenase, EC 1.1.1.205
   H2O + IMP + NAD+ => H+ + NADH + Xanthosine 5'-phosphate  (cytosol)
   Genes: EDM87924_1

19. GMP synthase, EC 6.3.5.2
   ATP + L-Glutamine + H2O + Xanthosine 5'-phosphate => AMP + L-Glutamate + GMP + 2 H+ + Diphosphate  (cytosol)
   Genes: EDM87770_1

20. Guanylate kinase  GMPdATP, EC 2.7.4.8
   DATP + GMP <=> DADP + GDP  (cytosol)
   Genes: EDM88252_1

21. Orotidine-5'-phosphate decarboxylase, EC 4.1.1.23
   H+ + Orotidine 5'-phosphate => CO2 + UMP  (cytosol)
   Genes: EDM85765_1

22. Phosphoribosylaminoimidazolesuccinocarboxamide synthase, EC 6.3.2.6
   5-amino-1-(5-phospho-D-ribosyl)imidazole-4-carboxylate + L-Aspartate + ATP => (S)-2-[5-Amino-1-(5-phospho-D-ribosyl)imidazole-4-carboxamido]succinate + ADP + H+ + Phosphate  (cytosol)
   Genes: EDM88067_1